Lysine biosynthesis in Pseudomonas mucidolens
Subsystem of 46679.0 (lanl/friendlyNets), a genome-scale metabolic model of Pseudomonas mucidolens. It holds 12 reactions and 13 genes.
The model file names no subsystems; reactions are grouped by the subsystem or pathway that their identifiers have in BiGG, VMH, KEGG or MetaCyc, so a group may be only a fragment of its pathway.

reaction | equation | compartment | EC | gene rule | PMID
N-Succinyl-L-2,6-diaminoheptanedioate:2-oxoglutarate amino-transferase | N-Succinyl-L-2,6-diaminopimelate + 2-Oxoglutarate <=> N-Succinyl-L-2-amino-6-oxopimelate + L-Glutamate | cytosol | 2.6.1.17 | SDV03080.1 | -
N-Succinyl-LL-2,6-diaminoheptanedioate amidohydrolase | H2O + N-Succinyl-L-2,6-diaminopimelate <=> Succinate + LL-2,6-Diaminopimelate | cytosol | 3.5.1.18 | SDV03131.1 | -
LL-2,6-Diaminoheptanedioate 2-epimerase | LL-2,6-Diaminopimelate <=> meso-2,6-Diaminopimelate | cytosol | 5.1.1.7 | SDU90010.1 or SDV09610.1 or SDV05553.1 | -
UDP-N-acetylmuramoyl-L-alanyl-D-glutamate:(L)-meso-2,6-diaminoheptanedioate gamma-ligase (ADP-forming) | UDP-N-acetylmuramoyl-L-alanyl-D-glutamate + ATP + meso-2,6-Diaminopimelate => ADP + Phosphate + H+ + UDP-N-acetylmuramoyl-L-alanyl-D-gamma-glutamyl-meso-2-6-diaminopimelate | cytosol | 6.3.2.13 | SDU82891.1 | -
UDP-N-acetylmuramoyl-L-alanyl-D-glutamyl-meso-2,6-diaminoheptanedioate:D-alanyl-D-alanine ligase(ADP-forming) | ATP + Ala-Ala + UDP-N-acetylmuramoyl-L-alanyl-D-gamma-glutamyl-meso-2-6-diaminopimelate => ADP + Phosphate + H+ + UDP-N-acetylmuramoyl-L-alanyl-D-glutamyl-6-carboxy-L-lysyl-D-alanyl- D-alanine | cytosol | 6.3.2.10, 6.3.2.15 | SDU82897.1 | -
meso-2,6-diaminoheptanedioate carboxy-lyase (L-lysine-forming) | H+ + meso-2,6-Diaminopimelate => CO2 + L-Lysine | cytosol | 4.1.1.20 | SDV09614.1 | -
L-aspartate-4-semialdehyde hydro-lyase [adding pyruvate and cyclizing; (2S,4S)-4-hydroxy-2,3,4,5-tetrahydrodipicolinate-forming] | Pyruvate + L-Aspartate4-semialdehyde <=> (2S,4S)-4-Hydroxy-2,3,4,5-tetrahydrodipicolinate + H2O + H+ | cytosol | 4.3.3.7 | SDU92239.1 or SDU97727.1 or SDV02072.1 | -
2,3,4,5-tetrahydrodipicolinate:NADP+ 4-oxidoreductase | H2O + NADP + tetrahydrodipicolinate <=> NADPH + H+ + (2S,4S)-4-Hydroxy-2,3,4,5-tetrahydrodipicolinate | cytosol | - | SDV05380.1 | -
2,3,4,5-tetrahydrodipicolinate:NAD+ 4-oxidoreductase | H2O + NAD + tetrahydrodipicolinate <=> NADH + H+ + (2S,4S)-4-Hydroxy-2,3,4,5-tetrahydrodipicolinate | cytosol | 1.17.1.8 | SDV05380.1 | -
rxn03012 | L-2-Amino-6-oxopimelate => H2O + H+ + tetrahydrodipicolinate | cytosol | 3.5.99.- | - | -
Succinyl-CoA:2,3,4,5-tetrahydropyridine-2,6-dicarboxylate N-succinyltransferase | tetrahydrodipicolinate + H2O + Succinyl-CoA => CoA + N-Succinyl-L-2-amino-6-oxopimelate | cytosol | 2.3.1.117 | SDV03098.1 | -
2,3,4,5-Tetrahydrodipicolinate:NADP+ oxidoreductase | NADP + tetrahydrodipicolinate <=> NADPH + H+ + Dihydrodipicolinate | cytosol | 1.3.1.26 | SDV05380.1 | -

Genes: SDU90010.1, SDV09610.1, SDV05553.1, SDU82891.1, SDV09614.1, SDV03080.1, SDU82897.1, SDV03098.1, SDV05380.1, SDV03131.1, SDU92239.1, SDU97727.1, SDV02072.1